One subsystem of KBase model GCF_000010985.1, a genome-scale metabolic model of Deferribacter desulfuricans SSM1: 30 reactions and 17 genes.
The model file names no subsystems; reactions are grouped by the subsystem or pathway that their identifiers have in BiGG, VMH, KEGG or MetaCyc, so a group may be only a fragment of its pathway.

- ATP + H2CO3 + Holo-[carboxylase] <-> ADP + Phosphate + H+ + Carboxybiotin-carboxyl-carrier protein in the cytosol. biotin-carboxyl-carrier-protein:carbon-dioxide ligase (ADP-forming) (EC 6.3.4.14), encoded by DEFDS_RS06170 and DEFDS_RS02285 and DEFDS_RS07855 and DEFDS_RS02280.
- NADH + 2 H+ + (2E)-Dodecenoyl-[acp] -> NAD + Dodecanoyl-ACP in the cytosol. Dodecanoyl-[acyl-carrier protein]:malonyl-CoA C-acyltransferase(decarboxylating, oxoacyl- and enoyl-reducing) (EC 1.3.1.9, 2.3.1.86), encoded by DEFDS_RS09110.
- Dodecanoyl-ACP + Malonyl-acyl-carrierprotein- -> CO2 + 3-oxotetradecanoyl-acp + ACP in the cytosol. dodecanoyl-[acyl-carrier-protein]:malonyl-[acyl-carrier-protein] C-acyltransferase (decarboxylating) (EC 2.3.1.179, 2.3.1.180, 2.3.1.41), encoded by DEFDS_RS00760 and DEFDS_RS00780.
- NADP + HMA <-> NADPH + 3-oxotetradecanoyl-acp in the cytosol. (3R)-3-Hydroxytetradecanoyl-[acyl-carrier-protein]:NADP+ oxidoreductase (EC 1.1.1.100, 2.3.1.85, 2.3.1.86), encoded by DEFDS_RS03530 and DEFDS_RS01865 and DEFDS_RS00770 and DEFDS_RS11045.
- CoA + H+ + hexadecanoyl-acp <-> Palmitoyl-CoA + ACP in the cytosol. [Acyl-carrier-protein] acetyltransferase, encoded by DEFDS_RS00765.
- H+ + Malonyl-CoA + ACP <-> CoA + Malonyl-acyl-carrierprotein- in the cytosol. Malonyl-CoA:[acyl-carrier-protein] S-malonyltransferase (EC 2.3.1.39, 2.3.1.85, 2.3.1.86), encoded by DEFDS_RS00765.
- Butyryl-ACP + Malonyl-acyl-carrierprotein- -> CO2 + 3-Oxohexanoyl-[acp] + ACP in the cytosol. butyryl-[acyl-carrier protein]:malonyl-[acyl-carrier-protein] C-acyltransferase (decarboxylating) (EC 2.3.1.179, 2.3.1.180, 2.3.1.41), encoded by DEFDS_RS00760 and DEFDS_RS00780.
- NADP + D-3-Hydroxyhexanoyl-[acp] <-> NADPH + 3-Oxohexanoyl-[acp] in the cytosol. (3R)-3-Hydroxyhexanoyl-[acyl-carrier-protein]:NADP+ oxidoreductase (EC 1.1.1.100, 2.3.1.85, 2.3.1.86), encoded by DEFDS_RS03530 and DEFDS_RS01865 and DEFDS_RS00770 and DEFDS_RS11045.
- Acetyl-CoA + ACP <-> CoA + Acetyl-ACP in the cytosol. acetyl-CoA:[acyl-carrier-protein] S-acetyltransferase (EC 2.3.1.179, 2.3.1.180, 2.3.1.38), encoded by DEFDS_RS00760 and DEFDS_RS00780.
- Malonyl-acyl-carrierprotein- + Acetyl-ACP -> CO2 + Acetoacetyl-ACP + ACP in the cytosol. Acyl-[acyl-carrier-protein]:malonyl-[acyl-carrier-protein] C-acyltransferase (decarboxylating) (EC 2.3.1.179, 2.3.1.180, 2.3.1.41), encoded by DEFDS_RS00760 and DEFDS_RS00780.
- NADP + (R)-3-Hydroxybutanoyl-[acyl-carrier protein] <-> NADPH + Acetoacetyl-ACP in the cytosol. (3R)-3-Hydroxybutanoyl-[acyl-carrier protein]:NADP+ oxidoreductase (EC 1.1.1.100, 2.3.1.85, 2.3.1.86), encoded by DEFDS_RS03530 and DEFDS_RS01865 and DEFDS_RS00770 and DEFDS_RS11045.
- H2O + 2 NADP + CO2 + Myristoyl-ACP + ACP -> 2 NADPH + 2 H+ + Dodecanoyl-ACP + Malonyl-acyl-carrierprotein- in the cytosol. fatty-acyl-ACP synthase (n-C14:0ACP), mitochondrial, no gene assigned.
- H+ + Hexanoyl-ACP + Malonyl-acyl-carrierprotein- -> CO2 + 3-oxooctanoyl-acp + ACP in the cytosol. hexanoyl-[acyl-carrier protein]:malonyl-[acyl-carrier-protein] C-acyltransferase (decarboxylating) (EC 2.3.1.179, 2.3.1.180, 2.3.1.41), encoded by DEFDS_RS00760 and DEFDS_RS00780.
- NADP + (R)-3-Hydroxyoctanoyl-[acyl-carrier protein] <-> NADPH + H+ + 3-oxooctanoyl-acp in the cytosol. (3R)-3-Hydroxyoctanoyl-[acyl-carrier-protein]:NADP+ oxidoreductase (EC 1.1.1.100, 2.3.1.85, 2.3.1.86), encoded by DEFDS_RS03530 and DEFDS_RS01865 and DEFDS_RS00770 and DEFDS_RS11045.
- Decanoyl-ACP + Malonyl-acyl-carrierprotein- -> CO2 + 3-oxododecanoyl-acp + ACP in the cytosol. Decanoyl-[acyl-carrier protein]:malonyl-[acyl-carrier-protein] C-acyltransferase (decarboxylating) (EC 2.3.1.179, 2.3.1.180, 2.3.1.41), encoded by DEFDS_RS00760 and DEFDS_RS00780.
- NADP + D-3-Hydroxydodecanoyl-[acp] <-> NADPH + 3-oxododecanoyl-acp in the cytosol. (3R)-3-Hydroxydodecanoyl-[acyl-carrier-protein]:NADP+ oxidoreductase (EC 1.1.1.100, 2.3.1.85, 2.3.1.86), encoded by DEFDS_RS03530 and DEFDS_RS01865 and DEFDS_RS00770 and DEFDS_RS11045.
- Myristoyl-ACP + Malonyl-acyl-carrierprotein- -> CO2 + 3-oxohexadecanoyl-acp + ACP in the cytosol. Tetradecanoyl-[acyl-carrier protein]:malonyl-[acyl-carrier-protein] C-acyltransferase (decarboxylating) (EC 2.3.1.179, 2.3.1.180, 2.3.1.41), encoded by DEFDS_RS00760 and DEFDS_RS00780.
- NADP + R-3-hydroxypalmitoyl-acyl-carrierprotein- <-> NADPH + 3-oxohexadecanoyl-acp in the cytosol. (3R)-3-Hydroxypalmitoyl-[acyl-carrier-protein]:NADP+ oxidoreductase (EC 1.1.1.100, 2.3.1.85, 2.3.1.86), encoded by DEFDS_RS03530 and DEFDS_RS01865 and DEFDS_RS00770 and DEFDS_RS11045.
- Octanoyl-ACP + Malonyl-acyl-carrierprotein- -> CO2 + 3-oxodecanoyl-acp + ACP in the cytosol. Octanoyl-[acyl-carrier protein]:malonyl-[acyl-carrier-protein] C-acyltransferase (decarboxylating) (EC 2.3.1.179, 2.3.1.180, 2.3.1.41), encoded by DEFDS_RS00760 and DEFDS_RS00780.
- NADP + (R)-3-Hydroxydecanoyl-[acyl-carrier protein] <-> NADPH + H+ + 3-oxodecanoyl-acp in the cytosol. (3R)-3-Hydroxydecanoyl-[acyl-carrier-protein]:NADP+ oxidoreductase (EC 1.1.1.100, 2.3.1.85, 2.3.1.86), encoded by DEFDS_RS03530 and DEFDS_RS00770 and DEFDS_RS11045 and DEFDS_RS01865.
- NADH + 2 H+ + (2E)-Decenoyl-[acp] -> NAD + Decanoyl-ACP in the cytosol. Decanoyl-[acyl-carrier protein]:malonyl-CoA C-acyltransferase(decarboxylating, oxoacyl- and enoyl-reducing) (EC 1.3.1.9, 2.3.1.86), encoded by DEFDS_RS09110.
- NADH + 2 H+ + But-2-enoyl-[acyl-carrier protein] -> NAD + Butyryl-ACP in the cytosol. Butyryl-[acyl-carrier protein]:malonyl-CoA C-acyltransferase(decarboxylating, oxoacyl- and enoyl-reducing) (EC 1.3.1.9, 2.3.1.86), encoded by DEFDS_RS09110.
- NADH + H+ + (2E)-Octadecenoyl-[acp] <-> NAD + Stearoyl-[acyl-carrier protein] in the cytosol. rxn07579 (EC 1.3.1.-, 1.3.1.9), encoded by DEFDS_RS09110.
- ATP + CoA + hexadecenoate -> PPi + AMP + Hexadecenoyl-CoA in the cytosol. fatty-acid--CoA ligase (hexadecenoate), peroxisomal, encoded by DEFDS_RS01870 and DEFDS_RS02820 and DEFDS_RS07380 and DEFDS_RS03200 and DEFDS_RS07525.
- NADH + H+ + (2E)-Octenoyl-[acp] -> NAD + Octanoyl-ACP in the cytosol. Octanoyl-[acyl-carrier protein]:malonyl-CoA C-acyltransferase(decarboxylating, oxoacyl- and enoyl-reducing) (EC 1.3.1.9, 2.3.1.86), encoded by DEFDS_RS09110.
- ATP + CoA + Palmitate -> PPi + AMP + H+ + Palmitoyl-CoA in the cytosol. Palmitate:CoA ligase (AMP-forming) (EC 6.2.1.3), encoded by DEFDS_RS02820 and DEFDS_RS01870 and DEFDS_RS07380 and DEFDS_RS03200 and DEFDS_RS07525.
- ATP + Acetyl-CoA + H2CO3 <-> ADP + Phosphate + H+ + Malonyl-CoA in the cytosol. Acetyl-CoA:carbon-dioxide ligase (ADP-forming) (EC 6.4.1.2), encoded by DEFDS_RS06170.
- NADH + H+ + (2E)-Hexadecenoyl-[acp] -> NAD + hexadecanoyl-acp in the cytosol. Hexadecanoyl-[acyl-carrier protein]:malonyl-CoA C-acyltransferase(decarboxylating, oxoacyl- and enoyl-reducing) (EC 1.3.1.9, 2.3.1.86), encoded by DEFDS_RS09110.
- NADH + 2 H+ + (2E)-Tetradecenoyl-[acp] -> NAD + Myristoyl-ACP in the cytosol. Tetradecanoyl-[acyl-carrier protein]:malonyl-CoA C-acyltransferase(decarboxylating, oxoacyl- and enoyl-reducing) (EC 1.3.1.9, 2.3.1.86), encoded by DEFDS_RS09110.
- NADH + H+ + (2E)-Hexenoyl-[acp] -> NAD + Hexanoyl-ACP in the cytosol. Hexanoyl-[acyl-carrier protein]:malonyl-CoA C-acyltransferase(decarboxylating, oxoacyl- and enoyl-reducing) (EC 1.3.1.9, 2.3.1.86), encoded by DEFDS_RS09110.

Subsystem: Fatty acid biosynthesis